Pathway: Tryptophan metabolism - Methanobacterium sp. MB1
KEGG pathway meth00380
Organism: Methanobacterium sp. MB1 (Prokaryotes > Archaea > Methanobacteriota > Methanobacterium)
Projected from a reference pathway through KEGG orthologs, so not all of it need apply to this organism.
Class: Metabolism > Amino acid metabolism

Reactions:
* L-Formylkynurenine => L-Kynurenine. L-Formylkynurenine + H2O <=> Formate + L-Kynurenine (R01959, EC 3.5.1.9). Catalysed by arylformamidase: MBMB1_2048.
* 3-Hydroxyanthranilate => Cinnavalininate. 2 3-Hydroxyanthranilate + 4 Oxygen <=> Cinnavalininate + 2 Superoxide + 2 Hydrogen peroxide + 2 H+ (R02670, EC 1.11.1.21). Catalysed by catalase-peroxidase: katG (MBMB1_1759).
* Formylanthranilate => Anthranilate. Formylanthranilate + H2O <=> Formate + Anthranilate (R00988, EC 3.5.1.9). Catalysed by arylformamidase: MBMB1_2048.
* 2-Oxoadipate => Glutaryl-CoA. 2-Oxoadipate + CoA + NAD+ <=> Glutaryl-CoA + CO2 + NADH + H+ (R01933, EC 1.2.1.-). Catalysed by dihydrolipoyl dehydrogenase: MBMB1_0277.
* Acetoacetyl-CoA => Acetyl-CoA. 2 Acetyl-CoA <=> CoA + Acetoacetyl-CoA (R00238, EC 2.3.1.9). Catalysed by acetyl-CoA C-acetyltransferase: MBMB1_0743.
* 5-Hydroxy-N-formylkynurenine => 5-Hydroxykynurenine. 5-Hydroxy-N-formylkynurenine + H2O <=> 5-Hydroxykynurenine + Formate (R04911, EC 3.5.1.9). Catalysed by arylformamidase: MBMB1_2048.
